Cardiolipin Biosynthesis CL(18:4(6Z,9Z,12Z,15Z)/20:2(11Z,14Z)/16:0/22:5(4Z,7Z,10Z,13Z,16Z)) (SMP0329418)

Organism: Mus musculus
Category: Metabolite Pathway / Metabolic

Description
Cardiolipin (CL) is an important component of the inner mitochondrial membrane where it constitutes about 20% of the total lipid composition. It is essential for the optimal function of numerous enzymes that are involved in mitochondrial energy metabolism (Wikipedia). Cardiolipin biosynthesis occurs mainly in the mitochondria, but there also exists an alternative synthesis route for CDP-diacylglycerol that takes place in the endoplasmic reticulum. This second route may supplement this pathway. All membrane-localized enzymes are coloured dark green in the image. First, dihydroxyacetone phosphate (or glycerone phosphate) from glycolysis is used by the cytosolic enzyme glycerol-3-phosphate dehydrogenase [NAD(+)] to synthesize sn-glycerol 3-phosphate. Second, the mitochondrial outer membrane enzyme glycerol-3-phosphate acyltransferase esterifies an acyl-group to the sn-1 position of sn-glycerol 3-phosphate to form 1-acyl-sn-glycerol 3-phosphate (lysophosphatidic acid or LPA). Third, the enzyme 1-acyl-sn-glycerol-3-phosphate acyltransferase converts LPA into phosphatidic acid (PA or 1,2-diacyl-sn-glycerol 3-phosphate) by esterifying an acyl-group to the sn-2 position of the glycerol backbone. PA is then transferred to the inner mitochondrial membrane to continue cardiolipin synthesis. Fourth, magnesium-dependent phosphatidate cytidylyltransferase catalyzes the conversion of PA into CDP-diacylglycerol. Fifth, CDP-diacylglycerol--glycerol-3-phosphate 3-phosphatidyltransferase synthesizes phosphatidylglycerophosphate (PGP). Sixth, phosphatidylglycerophosphatase and protein-tyrosine phosphatase dephosphorylates PGP to form phosphatidylglycerol (PG). Last, cardiolipin synthase catalyzes the synthesis of cardiolipin by transferring a phosphatidyl group from a second CDP-diacylglycerol to PG. It requires a divalent metal cation cofactor.

Proteins
Glycerol-3-phosphate dehydrogenase [NAD(+)], cytoplasmic (Gpd1, P13707); Glycerol-3-phosphate dehydrogenase [NAD(+)], cytoplasmic (Gpd1, Q5DTS5); 1-Acyl-sn-glycerol-3-phosphate acyltransferase epsilon (Agpat5, Q9D1E8); 1-acyl-sn-glycerol-3-phosphate acyltransferase epsilon (Agpat5, Q8CGN6); Phosphatidate cytidylyltransferase 2 (Cds2, Q99L43); Phosphatidate cytidylyltransferase 2 (Cds2, Q6NSU1); CDP-diacylglycerol--glycerol-3-phosphate 3-phosphatidyltransferase, mitochondrial (Pgs1, Q8BHF7); CDP-diacylglycerol--glycerol-3-phosphate 3-phosphatidyltransferase, mitochondrial (Pgs1, Q8R4R7); Phosphatidylglycerophosphatase and protein-tyrosine phosphatase 1 (Ptpmt1, Q66GT5); Phosphatidylglycerophosphatase and protein-tyrosine phosphatase 1 (Ptpmt1, Q9D622); Glycerol-3-phosphate acyltransferase; Cardiolipin synthase

Genes in the diagram
Gpam, Crls1

Metabolites
CDP-DG(16:0/22:5(4Z,7Z,10Z,13Z,16Z)); Coenzyme A; Cytidine monophosphate; Cytidine triphosphate; Dihydroxyacetone phosphate; Eicosadienoyl-CoA; Glycerol 3-phosphate; Hydrogen Ion; LysoPA(18:4(6Z,9Z,12Z,15Z)/0:0); NAD; NADH; PA(18:4(6Z,9Z,12Z,15Z)/20:2(11Z,14Z)); PG(16:0/16:0); Phosphate; Pyrophosphate; Stearidonoyl-CoA; Water

Reactions among these elements
1. Dihydroxyacetone phosphate + NADH => Glycerol 3-phosphate + NAD; catalysed by Glycerol-3-phosphate dehydrogenase [NAD(+)], cytoplasmic (Gpd1)
2. Stearidonoyl-CoA + Glycerol 3-phosphate => Coenzyme A + LysoPA(18:4(6Z,9Z,12Z,15Z)/0:0); catalysed by Glycerol-3-phosphate acyltransferase (Gpam)
3. LysoPA(18:4(6Z,9Z,12Z,15Z)/0:0) + Eicosadienoyl-CoA => Coenzyme A + PA(18:4(6Z,9Z,12Z,15Z)/20:2(11Z,14Z)); catalysed by 1-Acyl-sn-glycerol-3-phosphate acyltransferase epsilon

References
PMID 3027100, PMID 3755721, PMID 3015943, PMID 1721057, PMID 16682971, PMID 16141072